Pyrimidine catabolism in Escherichia coli PA41
Subsystem of AGORA2 Escherichia coli PA41, a genome-scale metabolic model of Escherichia coli PA41, version 2.01. It holds 13 reactions and 8 genes.

1. Cytosine Deaminase (CSND), EC 3.5.4.1
   cytosine + H2O + H+ => Ammonium + uracil  (cytosol)
   Genes: BF00_RS23285
   Rhea 20608; KEGG R00974; MetaNetX MNXR96927

2. Pyrimidine-Nucleoside Phosphorylase (Uracil) (PYNP2r), EC 2.4.2.2, 2.4.2.3
   phosphate + Uridine <=> alpha-D-Ribose 1-phosphate + uracil  (cytosol)
   Genes: BF00_RS03330
   Rhea 24391; KEGG R01876; MetaNetX MNXR103377

3. DCMP Deaminase (DCMPDA), EC 3.5.4.12
   dCMP + H2O + H+ <=> dUMP + Ammonium  (cytosol)
   Genes: BF00_RS00145
   Rhea 22927; KEGG R01663; MetaNetX MNXR97185

4. 5-Nucleotidase (dUMP) (NTD1), EC 3.1.3.5, 3.1.3.89
   dUMP + H2O => Deoxyuridine + phosphate  (cytosol)
   Genes: BF00_RS22575 or BF00_RS08835
   Rhea 29358; KEGG R02102; MetaNetX MNXR102028

5. DUTP Diphosphatase (DUTPDP), EC 3.6.1.-, 3.6.1.23, 3.6.1.9
   dUTP + H2O => dUMP + H+ + Diphosphate  (cytosol)
   Genes: BF00_RS04420
   Rhea 10251; KEGG R02100; MetaNetX MNXR97822

6. 5-Methylcytosine aminohydrolase (MCSNAH1r), EC 3.5.4.1
   5-Methylcytosine + H2O + H+ => Ammonium + Thymine  (cytosol)
   Genes: BF00_RS23285
   MetaNetX MNXR83288

7. Thymidine Phosphorylase (TMDPP), EC 2.4.2.2, 2.4.2.4
   phosphate + Thymidine <=> 2-Deoxy-D-ribose 1-phosphate + Thymine  (cytosol)
   Genes: BF00_RS00430
   KEGG R01570; MetaNetX MNXR104887

8. 5-Nucleotidase (UMP) (NTD2), EC 3.1.3.5
   H2O + UMP => phosphate + Uridine  (cytosol)
   Genes: BF00_RS22575
   Rhea 29362; KEGG R00963; MetaNetX MNXR102032

9. 5-Nucleotidase (dCMP) (NTD3), EC 3.1.3.5, 3.1.3.89
   dCMP + H2O => Deoxycytidine + phosphate  (cytosol)
   Genes: BF00_RS22575
   Rhea 29366; KEGG R01664; MetaNetX MNXR102033

10. Deoxycytidine Deaminase (DCYTD), EC 3.5.4.5
   Deoxycytidine + H2O + H+ => Deoxyuridine + Ammonium  (cytosol)
   Genes: BF00_RS11805
   Rhea 13436; KEGG R02485; MetaNetX MNXR97207

11. 5-Nucleotidase (CMP) (NTD4), EC 3.1.3.5, 3.1.3.91
   CMP + H2O => Cytidine + phosphate  (cytosol)
   Genes: BF00_RS22575
   Rhea 29370; KEGG R00511; MetaNetX MNXR102034

12. Cytidine Deaminase (CYTD), EC 3.5.4.5
   Cytidine + H2O + H+ => Ammonium + Uridine  (cytosol)
   Genes: BF00_RS11805
   Rhea 16072; KEGG R01878; MetaNetX MNXR97039

13. 5-Nucleotidase (dTMP) (NTD5), EC 3.1.3.35, 3.1.3.5, 3.1.3.89
   dTMP + H2O => phosphate + Thymidine  (cytosol)
   Genes: BF00_RS22575
   Rhea 11083; KEGG R01569; MetaNetX MNXR102035